Arginine and proline metabolism in Diaphorobacter nitroreducens
Subsystem of KBase model GCF_002214645.1, a genome-scale metabolic model of Diaphorobacter nitroreducens. It holds 22 reactions and 18 genes.
The model file names no subsystems; reactions are grouped by the subsystem or pathway that their identifiers have in BiGG, VMH, KEGG or MetaCyc, so a group may be only a fragment of its pathway.

reaction | equation | compartment | EC | gene rule | PMID
rxn01637_c0: N2-Acetyl-L-ornithine:2-oxoglutarate aminotransferase | 2-Oxoglutarate + N-Acetylornithine <-> L-Glutamate + 2-Acetamido-5-oxopentanoate | cytosol | 2.6.1.11 | BA022_RS04515 and BA022_RS01595 | -
rxn00179_c0: ATP:L-glutamate 5-phosphotransferase | ATP + L-Glutamate <-> ADP + L-Glutamyl 5-phosphate | cytosol | 2.7.2.11 | proB [BA022_RS11115] | -
rxn02373_c0: L-glutamate-5-semialdehyde:NADP+ 5-oxidoreductase (phosphorylating) | NADPH + H+ + L-Glutamyl 5-phosphate -> NADP + Phosphate + L-Glutamate5-semialdehyde | cytosol | 1.2.1.41 | BA022_RS16615 | -
rxn02374_c0: L-glutamate 5-semialdehyde dehydratase (spontaneous) | L-Glutamate5-semialdehyde -> H2O + H+ + 1-Pyrroline-5-carboxylate | cytosol | - | - | -
rxn09188_c0: Proline dehydrogenase | FAD + L-Proline <-> FADH2 + 1-Pyrroline-5-carboxylate | cytosol | 1.5.99.8 | putA [BA022_RS07025] | -
rxn00931_c0: L-Proline:NADP+ 5-oxidoreductase | NADP + L-Proline <-> NADPH + 2 H+ + 1-Pyrroline-5-carboxylate | cytosol | 1.5.1.2 | proC [BA022_RS13375] | -
rxn00929_c0: L-Proline:NAD+ 5-oxidoreductase | NAD + L-Proline <-> NADH + 2 H+ + 1-Pyrroline-5-carboxylate | cytosol | 1.5.1.2 | proC [BA022_RS13375] | -
rxn00183_c0: L-Glutamate 5-semialdehyde:NAD+ oxidoreductase | H2O + NAD + L-Glutamate5-semialdehyde -> NADH + L-Glutamate + 2 H+ | cytosol | 1.2.1.88, 1.5.1.12 | putA [BA022_RS07025] | -
rxn00192_c0: Acetyl-CoA:L-glutamate N-acetyltransferase | Acetyl-CoA + L-Glutamate -> CoA + H+ + N-Acetyl-L-glutamate | cytosol | 2.3.1.1 | argA [BA022_RS06545] and argJ [BA022_RS11185] | -
rxn01636_c0: N2-Acetyl-L-ornithine:L-glutamate N-acetyltransferase | L-Glutamate + N-Acetylornithine <-> Ornithine + N-Acetyl-L-glutamate | cytosol | 2.3.1.35 | argJ [BA022_RS11185] | -
rxn00470_c0: L-ornithine carboxy-lyase (putrescine-forming) | Ornithine + H+ -> CO2 + Putrescine | cytosol | 4.1.1.17 | BA022_RS02475 | -
rxn00471_c0: L-ornithine ammonia-lyase (cyclizing; L-proline-forming) | Ornithine -> NH3 + L-Proline | cytosol | 4.3.1.12 | BA022_RS12230 | -
rxn00932_c0: L-Proline,2-oxoglutarate:oxygen oxidoreductase (4-hydroxylating) | O2 + 2-Oxoglutarate + L-Proline -> CO2 + Succinate + trans-4-Hydroxy-L-proline | cytosol | 1.14.11.2, 1.14.11.57 | BA022_RS00515 | -
rxn02359_c0: trans-4-Hydroxy-L-proline:(acceptor) oxidoreductase | FAD + trans-4-Hydroxy-L-proline <-> FADH2 + 3-Hydroxy-L-1-pyrroline-5-carboxylate | cytosol | 1.5.-.- | putA [BA022_RS07025] | -
rxn00469_c0: N2-Acetyl-L-ornithine amidohydrolase | H2O + N-Acetylornithine <-> Acetate + Ornithine | cytosol | 3.5.1.14, 3.5.1.16 | BA022_RS09855 | -
rxn01019_c0: Carbamoyl-phosphate:L-ornithine carbamoyltransferase | Ornithine + Carbamoylphosphate -> Phosphate + H+ + Citrulline | cytosol | 2.1.3.3 | argF [BA022_RS01590] | -
rxn01917_c0: ATP:N-acetyl-L-glutamate 5-phosphotransferase | ATP + N-Acetyl-L-glutamate <-> ADP + n-acetylglutamyl-phosphate | cytosol | 2.7.2.8 | argB [BA022_RS12355] | -
rxn02465_c0: N-acetyl-L-glutamate-5-semialdehyde:NADP+ 5-oxidoreductase (phosphrylating) | NADPH + H+ + n-acetylglutamyl-phosphate -> NADP + Phosphate + 2-Acetamido-5-oxopentanoate | cytosol | 1.2.1.38 | argC [BA022_RS15755] | -
rxn00405_c0: L-arginine carboxy-lyase (agmatine-forming) | L-Arginine + H+ -> CO2 + Agmatine | cytosol | 4.1.1.19 | BA022_RS02475 | -
rxn00394_c0: L-Arginine amidinohydrolase | H2O + L-Arginine -> Ornithine + Urea | cytosol | 3.5.3.1 | rocF [BA022_RS14025] | -
rxn01459_c0: 4-Aminobutyraldehyde:NAD+ oxidoreductase | H2O + NADP + 4-Aminobutanal -> NADPH + 2 H+ + GABA | cytosol | 1.2.1.3 | BA022_RS03495 and adh [BA022_RS05790] | -
rxn01851_c0: 4-aminobutanal:NAD+ 1-oxidoreductase | H2O + NAD + 4-Aminobutanal -> NADH + 2 H+ + GABA | cytosol | 1.2.1.-, 1.2.1.19, 1.2.1.3 | BA022_RS03495 and adh [BA022_RS05790] | -

Genes: proB, argA, argJ, BA022_RS02475, BA022_RS12230, putA, BA022_RS04515, BA022_RS01595, argB, rocF, proC, BA022_RS09855, BA022_RS03495, adh, BA022_RS00515, BA022_RS16615, argC, argF